One subsystem of Tropheryma_whipplei_TW08/27_SEED_model (emmamglass/reconstructor), a genome-scale metabolic model of Tropheryma whipplei TW08/27: 3 reactions and 1 gene.
The model file names no subsystems; reactions are grouped by the subsystem or pathway that their identifiers have in BiGG, VMH, KEGG or MetaCyc, so a group may be only a fragment of its pathway.

reaction | equation | compartment | EC | gene rule | PMID
4-hydroxy-5-phenyltetrahydro-1,3-oxazin-2-one:NAD+ oxidoreductase | NAD + 4-Hydroxy-5-phenyltetrahydro-1,3-oxazin-2-one <=> NADH + H+ + 5-Phenyl-1,3-oxazinane-2,4-dione | cytosol_0 | 1.1.1.1 | fig|218496.4.peg.513 | -
alcophosphamide:NAD+ oxidoreductase | NADH + H+ + Aldophosphamide <=> NAD + Alcophosphamide | cytosol_0 | 1.1.1.1 | fig|218496.4.peg.513 | -
2-phenyl-1,3-propanediol monocarbamate:NAD+ oxidoreductase | NAD + 2-Phenyl-1,3-propanediol monocarbamate <=> NADH + H+ + 3-Carbamoyl-2-phenylpropionaldehyde | cytosol_0 | 1.1.1.1 | fig|218496.4.peg.513 | -

Subsystem: Drug metabolism - cytochrome P450